Transport, Outer Membrane in Stomatobaculum longum ACC2
Subsystem of EMBL GEMs Stomatobaculum longum ACC2, a genome-scale metabolic model of Stomatobaculum longum ACC2. It holds 5 reactions and 1 gene.
The model file names no subsystems; reactions are grouped by the subsystem or pathway that their identifiers have in BiGG, VMH, KEGG or MetaCyc, so a group may be only a fragment of its pathway.

1. 3-methylbutanoic acid transport via diffusion (extracellular to periplasm) (3MBtex)
   3-Methylbutanoic acid [extracellular space] ⇌ 3-Methylbutanoic acid [periplasm]
   Genes: HMPREF9623_RS02070 [WP_009532235_1]

2. 4-Hydroxybenzoate transport (extracellular) (4HBZtex)
   4-Hydroxybenzoate [extracellular space] ⇌ 4-Hydroxybenzoate [periplasm]
   Genes: HMPREF9623_RS02070 [WP_009532235_1]

3. Guanine transport via diffusion (extracellular to periplasm) (GUAtex)
   Guanine [extracellular space] ⇌ Guanine [periplasm]
   Genes: HMPREF9623_RS02070 [WP_009532235_1]

4. Protoheme transport irreversible out via diffusion (periplasm to extracellular) (PHEMEtiex)
   Protoheme [periplasm] → Protoheme [extracellular space]

5. Toluene  outer membrane porin transport (TOLtex)
   Toluene [extracellular space] ⇌ Toluene [periplasm]
   Genes: HMPREF9623_RS02070 [WP_009532235_1]